Gut microbiome atlas model msp_0438: Glycine, serine and threonine metabolism
Organism: Bacteroides sp. UBA7116 & UBA7052 (metagenomic species pangenome msp_0438)
27 reactions.
The model file names no subsystems; reactions are grouped by the subsystem or pathway that their identifiers have in BiGG, VMH, KEGG or MetaCyc, so a group may be only a fragment of its pathway.

1. Succinyl-CoA:glycine C-succinyl-transferase(decarboxylating), EC 2.3.1.29, 2.3.1.37
   CoA + L-2-Amino-acetoacetate → Acetyl-CoA + Glycine  (cytosol)

2. Glycine:2-oxoglutarate aminotransferase, EC 2.6.1.4
   2-Oxoglutarate + Glycine ⇌ L-Glutamate + Glyoxalate  (cytosol)

3. 3-Phosphoserine:2-oxoglutarate aminotransferase, EC 2.6.1.52
   2-Oxoglutarate + phosphoserine ⇌ L-Glutamate + 3-Phosphonooxypyruvate  (cytosol)

4. L-2,4-diaminobutyrate:2-oxoglutarate 4-aminotransferase, EC 2.6.1.76
   L-Glutamate + L-Aspartate4-semialdehyde ⇌ 2-Oxoglutarate + L-2,4-Diaminobutyrate  (cytosol)

5. L-2,4-diaminobutanoate carboxy-lyase, EC 4.1.1.86
   H+ + L-2,4-Diaminobutyrate → CO2 + 1,3-Propanediamine  (cytosol)

6. 3-Phospho-D-glycerate:NAD+ 2-oxidoreductase, EC 1.1.1.95
   NADH + H+ + 3-Phosphonooxypyruvate → NAD + 3-Phosphoglycerate  (cytosol)

7. L-Serine:glyoxylate aminotransferase, EC 2.6.1.45
   Glyoxalate + L-Serine ⇌ Glycine + Hydroxypyruvate  (cytosol)

8. L-Threonine acetaldehyde-lyase, EC 4.1.2.5
   Glycine + Acetaldehyde → L-Threonine  (cytosol)

9. 5,10-Methylenetetrahydrofolate:glycine hydroxymethyltransferase, EC 2.1.2.1
   H2O + Glycine + 5-10-Methylenetetrahydrofolate ⇌ L-Serine + Tetrahydrofolate  (cytosol)

10. L-serine ammonia-lyase, EC 4.2.1.13, 4.3.1.15, 4.3.1.17, 4.3.1.19
   L-Serine → NH3 + Pyruvate  (cytosol)

11. L-Serine:pyruvate aminotransferase, EC 2.6.1.51
   Pyruvate + L-Serine ⇌ L-Alanine + Hydroxypyruvate  (cytosol)

12. D-Glycerate:NADP+ 2-oxidoreductase, EC 1.1.1.26, 1.1.1.29, 1.1.1.81
   NADH + H+ + Hydroxypyruvate → NAD + Glycerate  (cytosol)

13. D-Glycerate:NADP+ 2-oxidoreductase, EC 1.1.1.79, 1.1.1.81
   NADPH + H+ + Hydroxypyruvate → NADP + Glycerate  (cytosol)

14. L-Serine hydro-lyase (adding indoleglycerol-phosphate), EC 4.2.1.20
   L-Serine + Indoleglycerol phosphate → H2O + L-Tryptophan + Glyceraldehyde3-phosphate  (cytosol)

15. CDPdiacylglycerol:L-serine 3-O-phosphatidyltransferase, EC 2.7.8.8
   L-Serine + CDP-diacylglycerol → CMP + H+ + ps_BS  (cytosol)

16. S-aminomethyldihydrolipoylprotein:(6S)-tetrahydrofolate, EC 2.1.2.10
   Tetrahydrofolate + S-Aminomethyldihydrolipoylprotein ⇌ NH3 + 5-10-Methylenetetrahydrofolate + Dihydrolipolprotein  (cytosol)

17. dihydrolipoylprotein:NAD+ oxidoreductase, EC 1.8.1.4
   NAD + Dihydrolipolprotein ⇌ NADH + H+ + Lipoylprotein  (cytosol)

18. glycine:lipoylprotein oxidoreductase (decarboxylating and, EC 1.4.4.2
   Glycine + H+ + Lipoylprotein → CO2 + S-Aminomethyldihydrolipoylprotein  (cytosol)

19. ATP:L-aspartate 4-phosphotransferase, EC 2.7.2.4
   ATP + L-Aspartate + H+ ⇌ ADP + 4-Phospho-L-aspartate  (cytosol)

20. L-Aspartate-4-semialdehyde:NADP+ oxidoreductase (phosphorylating), EC 1.2.1.11
   NADP + Phosphate + L-Aspartate4-semialdehyde ⇌ NADPH + 4-Phospho-L-aspartate  (cytosol)

21. L-O-Phosphoserine phosphohydrolase, EC 3.1.3.3
   H2O + phosphoserine → Phosphate + L-Serine + H+  (cytosol)

22. L-Cystathionine Lysteine-lyase (deaminating), EC 4.4.1.1
   H2O + Cystathionine ⇌ NH3 + L-Cysteine + 2-Oxobutyrate  (cytosol)

23. L-Threonine:NAD+ oxidoreductase, EC 1.1.1.103
   NADH + H+ + L-2-Amino-acetoacetate → NAD + L-Threonine  (cytosol)

24. O-Phospho-L-homoserine phospho-lyase (adding water), EC 4.2.3.1, 4.2.99.2
   H2O + O-Phospho-L-homoserine → Phosphate + H+ + L-Threonine  (cytosol)

25. L-Homoserine:NAD+ oxidoreductase, EC 1.1.1.3
   NADH + H+ + L-Aspartate4-semialdehyde → NAD + L-Homoserine  (cytosol)

26. L-Homoserine:NADP+ oxidoreductase, EC 1.1.1.3
   NADPH + H+ + L-Aspartate4-semialdehyde → NADP + L-Homoserine  (cytosol)

27. L-Allothreonine acetaldehyde-lyase, EC 4.1.2.5
   L-Allothreonine → Glycine + Acetaldehyde  (cytosol)